CoA synthesis in Bifidobacterium bifidum PRL2010
Subsystem of AGORA2 Bifidobacterium bifidum PRL2010, a genome-scale metabolic model of Bifidobacterium bifidum PRL2010, version 2.01. It holds 8 reactions and 6 genes.

1. acyl-carrier protein synthase, EC 2.7.8.7
   apoprotein + CoA -> acyl carrier protein + H+ + adenosine 3,5-bismonophosphate(4-)  (cytosol)
   Genes: 702459.6.peg.1711
   MetaNetX MNXR81542

2. 2 dehydropantoate 2 reductase, EC 1.1.1.169
   2-Dehydropantoate + H+ + NADPH <-> NADP+ + (R)-Pantoate  (cytosol)
   Genes: 702459.6.peg.158 or 702459.6.peg.156
   MetaNetX MNXR1788

3. Pantothenate Kinase, EC 2.7.1.33
   ATP + (R)-Pantothenate -> D-4-Phosphopantothenate + ADP + H+  (cytosol)
   Genes: 702459.3.1400_9.peg
   Rhea 16376; KEGG R03018; MetaNetX MNXR103050

4. Phosphopantothenate-Cysteine Ligase, EC 6.3.2.-, 6.3.2.5
   D-4-Phosphopantothenate + ATP + L-cysteine -> N-((R)-4-Phosphopantothenoyl)-L-cysteine + AMP + H+ + Diphosphate  (cytosol)
   Rhea 25159; KEGG R04230; MetaNetX MNXR103120

5. Phosphopantothenoylcysteine Decarboxylase, EC 4.1.1.36
   N-((R)-4-Phosphopantothenoyl)-L-cysteine + H+ -> CO2 + Pantetheine 4-phosphate  (cytosol)
   Rhea 16796; KEGG R03269; MetaNetX MNXR103098

6. Phosphopantetheine Adenylyltransferase (Ec 2.7.7.3)
   ATP + H+ + Pantetheine 4-phosphate -> Dephospho-CoA + Diphosphate  (cytosol)
   Genes: 702459.3.356_15.peg
   MetaNetX MNXR4514

7. Dephospho Coenzyme A Kinase, EC 2.7.1.24
   ATP + Dephospho-CoA -> ADP + CoA + H+  (cytosol)
   Genes: 702459.3.775_12.peg
   Rhea 18248; KEGG R00130; MetaNetX MNXR97762

8. ATP:Pantothenate 4-Phosphotransferase, EC 2.7.1.33
   ATP + pantetheine <-> ADP + H+ + Pantetheine 4-phosphate  (cytosol)
   Genes: 702459.3.1400_9.peg
   MetaNetX MNXR5843

Genes: 702459.6.peg.1711, 702459.3.775_12.peg, 702459.6.peg.158, 702459.6.peg.156, 702459.3.1400_9.peg, 702459.3.356_15.peg